Biosynthesis of nucleotide sugars - Myxococcus fulvus
KEGG pathway mfb01250
Organism: Myxococcus fulvus (Prokaryotes > Bacteria > Myxococcota > Myxococcus)
Projected from a reference pathway through KEGG orthologs, so not all of it need apply to this organism.
Class: Pathway map

## UDP-MurNAc biosynthesis, Fru-6P => UDP-MurNAc (module M00995, complete in this genome)
1. D-Fructose 6-phosphate => D-Glucosamine 6-phosphate. L-Glutamine + D-Fructose 6-phosphate <=> L-Glutamate + D-Glucosamine 6-phosphate (R00768, EC 2.6.1.16). Catalysed by glutamine---fructose-6-phosphate transaminase (isomerizing): MFUL124B02_07775, MFUL124B02_38380.
2. D-Glucosamine 6-phosphate => alpha-D-Glucosamine 1-phosphate. alpha-D-Glucosamine 1-phosphate <=> D-Glucosamine 6-phosphate (R02060, EC 5.4.2.10). Catalysed by phosphoglucosamine mutase: glmM (MFUL124B02_26600).
3. alpha-D-Glucosamine 1-phosphate => N-Acetyl-alpha-D-glucosamine 1-phosphate. Acetyl-CoA + alpha-D-Glucosamine 1-phosphate <=> CoA + N-Acetyl-alpha-D-glucosamine 1-phosphate (R05332, EC 2.3.1.157). Catalysed by bifunctional UDP-N-acetylglucosamine pyrophosphorylase / glucosamine-1-phosphate N-acetyltransferase: glmU (MFUL124B02_07770).
4. N-Acetyl-alpha-D-glucosamine 1-phosphate => UDP-N-acetyl-alpha-D-glucosamine. UTP + N-Acetyl-alpha-D-glucosamine 1-phosphate <=> Diphosphate + UDP-N-acetyl-alpha-D-glucosamine (R00416, EC 2.7.7.23). Catalysed by bifunctional UDP-N-acetylglucosamine pyrophosphorylase / glucosamine-1-phosphate N-acetyltransferase: glmU.
5. UDP-N-acetyl-alpha-D-glucosamine => UDP-N-acetyl-3-(1-carboxyvinyl)-D-glucosamine. Phosphoenolpyruvate + UDP-N-acetyl-alpha-D-glucosamine <=> UDP-N-acetyl-3-(1-carboxyvinyl)-D-glucosamine + Orthophosphate (R00660, EC 2.5.1.7). Catalysed by UDP-N-acetylglucosamine 1-carboxyvinyltransferase: MFUL124B02_29400.
6. UDP-N-acetyl-3-(1-carboxyvinyl)-D-glucosamine => UDP-N-acetylmuramate. UDP-N-acetylmuramate + NAD+ <=> UDP-N-acetyl-3-(1-carboxyvinyl)-D-glucosamine + NADH + H+ (R03191, EC 1.3.1.98). Catalysed by UDP-N-acetylmuramate dehydrogenase: MFUL124B02_32640. Alternatively: UDP-N-acetylmuramate + NADP+ <=> UDP-N-acetyl-3-(1-carboxyvinyl)-D-glucosamine + NADPH + H+ (R03192, EC 1.3.1.98). Catalysed by UDP-N-acetylmuramate dehydrogenase: MFUL124B02_32640.

## GDP-D-Rha4N biosynthesis, Fru-6P => GDP-D-Rha4N (module M01006, complete in this genome)
1. D-Fructose 6-phosphate <=> D-Mannose 6-phosphate. D-Mannose 6-phosphate <=> D-Fructose 6-phosphate (R00772, EC 5.3.1.8). Catalysed by mannose-6-phosphate isomerase: MFUL124B02_23900.
2. D-Mannose 6-phosphate <=> D-Mannose 1-phosphate (R01818, EC 5.4.2.8). Catalysed by phosphomannomutase: MFUL124B02_33265; phosphomannomutase / phosphoglucomutase: MFUL124B02_37720.
3. D-Mannose 1-phosphate => GDP-mannose. GTP + D-Mannose 1-phosphate <=> Diphosphate + GDP-mannose (R00885, EC 2.7.7.13). Catalysed by mannose-1-phosphate guanylyltransferase: MFUL124B02_12575; mannose-1-phosphate guanylyltransferase: MFUL124B02_37730.
4. GDP-mannose => GDP-4-dehydro-6-deoxy-D-mannose. GDP-mannose <=> GDP-4-dehydro-6-deoxy-D-mannose + H2O (R00888, EC 4.2.1.47). Catalysed by GDPmannose 4,6-dehydratase: MFUL124B02_31575.
5. GDP-4-dehydro-6-deoxy-D-mannose => GDP-4-amino-4,6-dideoxy-alpha-D-mannose. GDP-4-amino-4,6-dideoxy-alpha-D-mannose + 2-Oxoglutarate <=> GDP-4-dehydro-6-deoxy-D-mannose + L-Glutamate (R10460, EC 2.6.1.102). Catalysed by perosamine synthetase: MFUL124B02_25500.

## CMP-KDO biosynthesis, ribulose-5P => CMP-KDO (module M00063, complete in this genome)
1. D-Ribulose 5-phosphate => D-Arabinose 5-phosphate. D-Arabinose 5-phosphate <=> D-Ribulose 5-phosphate (R01530, EC 5.3.1.13). Catalysed by arabinose-5-phosphate isomerase: MFUL124B02_34475.
2. D-Arabinose 5-phosphate => 3-Deoxy-D-manno-octulosonate 8-phosphate. 3-Deoxy-D-manno-octulosonate 8-phosphate + Orthophosphate <=> Phosphoenolpyruvate + D-Arabinose 5-phosphate + H2O (R03254, EC 2.5.1.55). Catalysed by 2-dehydro-3-deoxyphosphooctonate aldolase (KDO 8-P synthase): MFUL124B02_06390.
3. 3-Deoxy-D-manno-octulosonate 8-phosphate => 3-Deoxy-D-manno-octulosonate. 3-Deoxy-D-manno-octulosonate 8-phosphate + H2O <=> 3-Deoxy-D-manno-octulosonate + Orthophosphate (R03350, EC 3.1.3.45). Catalysed by 3-deoxy-D-manno-octulosonate 8-phosphate phosphatase (KDO 8-P phosphatase): MFUL124B02_02180, MFUL124B02_06385.
4. 3-Deoxy-D-manno-octulosonate => CMP-3-deoxy-D-manno-octulosonate. CTP + 3-Deoxy-D-manno-octulosonate <=> Diphosphate + CMP-3-deoxy-D-manno-octulosonate (R03351, EC 2.7.7.38). Catalysed by 3-deoxy-manno-octulosonate cytidylyltransferase (CMP-KDO synthetase): MFUL124B02_06415.

## dTDP-L-Rha biosynthesis, Glc-1P => dTDP-L-Rha (module M00793, complete in this genome)
1. D-Glucose 1-phosphate => dTDP-glucose. dTTP + D-Glucose 1-phosphate <=> Diphosphate + dTDP-glucose (R02328, EC 2.7.7.24). Catalysed by glucose-1-phosphate thymidylyltransferase: MFUL124B02_27850.
2. dTDP-glucose => dTDP-4-oxo-6-deoxy-D-glucose. dTDP-glucose <=> dTDP-4-oxo-6-deoxy-D-glucose + H2O (R06513, EC 4.2.1.46). Catalysed by dTDP-glucose 4,6-dehydratase: MFUL124B02_23885, MFUL124B02_27860.
3. dTDP-4-oxo-6-deoxy-D-glucose <=> dTDP-4-dehydro-beta-L-rhamnose (R06514, EC 5.1.3.13). Catalysed by dTDP-4-dehydrorhamnose 3,5-epimerase: MFUL124B02_27845.
4. dTDP-4-dehydro-beta-L-rhamnose => dTDP-L-rhamnose. dTDP-L-rhamnose + NADP+ <=> dTDP-4-dehydro-beta-L-rhamnose + NADPH + H+ (R02777, EC 1.1.1.133). Catalysed by dTDP-4-dehydrorhamnose reductase: MFUL124B02_00210, MFUL124B02_27855.

## UDP-Glc biosynthesis, Glc => UDP-Glc (module M00549, complete in this genome)
1. alpha-D-Glucose => alpha-D-Glucose 6-phosphate. ATP + alpha-D-Glucose <=> ADP + alpha-D-Glucose 6-phosphate (R01786, EC 2.7.1.2). Catalysed by glucokinase: MFUL124B02_06115, MFUL124B02_37710.
2. alpha-D-Glucose 6-phosphate => D-Glucose 1-phosphate. D-Glucose 1-phosphate <=> alpha-D-Glucose 6-phosphate (R00959, EC 5.4.2.2). Catalysed by phosphoglucomutase: MFUL124B02_29300; phosphomannomutase / phosphoglucomutase: MFUL124B02_37720.
3. D-Glucose 1-phosphate => UDP-glucose. UTP + D-Glucose 1-phosphate <=> Diphosphate + UDP-glucose (R00289, EC 2.7.7.9). Catalysed by UTP--glucose-1-phosphate uridylyltransferase: MFUL124B02_07985.

## GDP-D-Rha biosynthesis, GDP-Man => GDP-D-Rha (module M01018, complete in this genome)
1. GDP-mannose => GDP-4-dehydro-6-deoxy-D-mannose. Reaction R00888 (MFUL124B02_31575), as in step 4 of module M01006.
2. GDP-4-dehydro-6-deoxy-D-mannose => GDP-6-deoxy-D-mannose. GDP-6-deoxy-D-mannose + NAD+ <=> GDP-4-dehydro-6-deoxy-D-mannose + NADH + H+ (R03397, EC 1.1.1.281). Catalysed by GDP-4-dehydro-6-deoxy-D-mannose reductase: MFUL124B02_31580. Alternatively: GDP-6-deoxy-D-mannose + NADP+ <=> GDP-4-dehydro-6-deoxy-D-mannose + NADPH + H+ (R03399, EC 1.1.1.281). Catalysed by GDP-4-dehydro-6-deoxy-D-mannose reductase: MFUL124B02_31580.

## UDP-GlcA/GalA biosynthesis, UDP-Glc => UDP-GlcA => UDP-GalA (module M00999, complete in this genome)
1. UDP-glucose => UDP-glucuronate. UDP-glucose + H2O + 2 NAD+ <=> UDP-glucuronate + 2 NADH + 2 H+ (R00286, EC 1.1.1.22). Catalysed by UDPglucose 6-dehydrogenase: MFUL124B02_06170.
2. UDP-glucuronate <=> UDP-D-galacturonate (R01385, EC 5.1.3.6). Catalysed by UDP-glucuronate 4-epimerase: MFUL124B02_21105.

## UDP-MurNAc biosynthesis, anhMurNAc => UDP-MurNAc (module M00996, partly present)
1. 1,6-Anhydro-N-acetyl-beta-muramate => N-Acetylmuramic acid 6-phosphate. ATP + 1,6-Anhydro-N-acetyl-beta-muramate + H2O <=> ADP + N-Acetylmuramic acid 6-phosphate (R12755, EC 2.7.1.170). Catalysed by anhydro-N-acetylmuramic acid kinase: MFUL124B02_16915.
2. N-Acetylmuramic acid 6-phosphate => N-Acetylmuramate. Reaction R11785. No gene is listed for this step.
3. N-Acetylmuramate => N-Acetylmuramic acid alpha-1-phosphate. N-Acetylmuramate + ATP <=> N-Acetylmuramic acid alpha-1-phosphate + ADP (R11024, EC 2.7.1.221). Catalysed by N-acetylmuramate 1-kinase: MFUL124B02_12570.
4. N-Acetylmuramic acid alpha-1-phosphate => UDP-N-acetylmuramate. Reaction R11025. No gene is listed for this step.

## Further reactions
* D-glycero-beta-D-manno-Heptose 7-phosphate => D-glycero-beta-D-manno-Heptose 1,7-bisphosphate. ATP + D-glycero-beta-D-manno-Heptose 7-phosphate <=> ADP + D-glycero-beta-D-manno-Heptose 1,7-bisphosphate (R05646, EC 2.7.1.167). Catalysed by D-glycero-beta-D-manno-heptose-7-phosphate kinase: MFUL124B02_28390.
* D-glycero-beta-D-manno-Heptose 1-phosphate => ADP-D-glycero-beta-D-manno-heptose. ATP + D-glycero-beta-D-manno-Heptose 1-phosphate <=> Diphosphate + ADP-D-glycero-beta-D-manno-heptose (R05644, EC 2.7.7.70). Catalysed by D-glycero-beta-D-manno-heptose 1-phosphate adenylyltransferase: MFUL124B02_28385.
* CDP-4-dehydro-6-deoxy-D-glucose => CDP-4-dehydro-3,6-dideoxy-D-glucose. CDP-4-dehydro-3,6-dideoxy-D-glucose + NAD+ + H2O <=> CDP-4-dehydro-6-deoxy-D-glucose + NADH + H+ (R03391, EC 1.17.1.1). Catalysed by CDP-4-dehydro-6-deoxyglucose reductase, E3: MFUL124B02_39905.
* CDP-4-dehydro-6-deoxy-D-glucose => CDP-4-dehydro-3,6-dideoxy-D-glucose. CDP-4-dehydro-3,6-dideoxy-D-glucose + NADP+ + H2O <=> CDP-4-dehydro-6-deoxy-D-glucose + NADPH + H+ (R03392, EC 1.17.1.1). Catalysed by CDP-4-dehydro-6-deoxyglucose reductase, E3: MFUL124B02_39905.
* UDP-N-acetyl-alpha-D-glucosamine => UDP-N-acetyl-2-amino-2-deoxy-D-glucuronate. UDP-N-acetyl-alpha-D-glucosamine + 2 NAD+ + H2O <=> UDP-N-acetyl-2-amino-2-deoxy-D-glucuronate + 2 NADH + 2 H+ (R00421, EC 1.1.1.136). Catalysed by UDP-N-acetyl-D-glucosamine dehydrogenase: MFUL124B02_16875.
* dTDP-4-oxo-6-deoxy-D-glucose => dTDP-4-amino-4,6-dideoxy-D-galactose. dTDP-4-amino-4,6-dideoxy-D-galactose + 2-Oxoglutarate <=> dTDP-4-oxo-6-deoxy-D-glucose + L-Glutamate (R04438, EC 2.6.1.59). Catalysed by dTDP-4-amino-4,6-dideoxygalactose transaminase: MFUL124B02_33605.
* UDP-N-acetyl-alpha-D-glucosamine <=> UDP-N-acetyl-D-mannosamine (R00420, EC 5.1.3.14). Catalysed by UDP-N-acetylglucosamine 2-epimerase (non-hydrolysing): MFUL124B02_06420.
* UDP-glucose <=> UDP-alpha-D-galactose (R00291, EC 5.1.3.2). Catalysed by UDP-glucose 4-epimerase: MFUL124B02_09675, MFUL124B02_12080, MFUL124B02_20930, MFUL124B02_23880.
* D-Glucose 1-phosphate => ADP-glucose. ATP + D-Glucose 1-phosphate <=> Diphosphate + ADP-glucose (R00948, EC 2.7.7.27). Catalysed by glucose-1-phosphate adenylyltransferase: glgC (MFUL124B02_09065), glgC (MFUL124B02_38370).
* alpha-D-Glucose 6-phosphate <=> D-Fructose 6-phosphate (R13199, EC 5.3.1.9). Catalysed by glucose-6-phosphate isomerase: pgi (MFUL124B02_39815).
* N-Acetyl-D-glucosamine => N-Acetyl-alpha-D-glucosamine 1-phosphate. N-Acetyl-D-glucosamine + ATP <=> N-Acetyl-alpha-D-glucosamine 1-phosphate + ADP (R08968, EC 2.7.1.162, 2.7.1.-). Catalysed by N-acetylmuramate 1-kinase: MFUL124B02_12570.
* D-Fructose => D-Fructose 6-phosphate. ATP + D-Fructose <=> ADP + D-Fructose 6-phosphate (R00760, EC 2.7.1.4). Catalysed by fructokinase: MFUL124B02_19205.

## Modules complete in this genome
* CMP-KDO biosynthesis, ribulose-5P => CMP-KDO (M00063)
* UDP-Glc biosynthesis, Glc => UDP-Glc (M00549)
* dTDP-L-Rha biosynthesis, Glc-1P => dTDP-L-Rha (M00793)
* UDP-GlcNAc biosynthesis, prokaryotes, Fru-6P => UDP-GlcNAc (M00909)
* UDP-MurNAc biosynthesis, Fru-6P => UDP-MurNAc (M00995)
* UDP-GlcA/GalA biosynthesis, UDP-Glc => UDP-GlcA => UDP-GalA (M00999)
* GDP-D-Rha4N biosynthesis, Fru-6P => GDP-D-Rha4N (M01006)
* GDP-Man biosynthesis, Fru-6P => GDP-Man (M01000)
* GDP-D-Rha biosynthesis, GDP-Man => GDP-D-Rha (M01018)
